AGORA2 Campylobacter coli BIGS0003: Nucleotide sugar metabolism
Organism: Campylobacter coli BIGS0003
6 reactions and 9 genes.

- D-Glucose 1-phosphate + GTP + H+ => GDP-glucose + Diphosphate in the cytosol. GTP:alpha-D-glucose-1-phosphate guanylyltransferase, encoded by IC04_RS0107780 or WP_020974878.1.
- CDP-3,6-dideoxy-D-glucose <=> CDP-3,6-dideoxy-D-mannose in the cytosol. CDP-3,6-dideoxy-D-glucose 2-epimerase, encoded by WP_038855576.1 or WP_038854368.1 or IC04_RS0101370 or IC04_RS0106900.
- ADP + D-Glucose 1-phosphate + H+ <=> ADP alpha-D-glucoside(2-) + phosphate in the cytosol. ADP:glucose-1-phosphate adenylyltransferase, encoded by WP_038854640.1 or IC04_RS0102425.
- dTTP + D-Glucose 1-phosphate + H+ => dTDP-glucose(2-) + Diphosphate in the cytosol. Glucose-1-Phosphate Thymidylyltransferase (EC 2.7.7.24), no gene assigned.
- dTDP-glucose(2-) => dTDP-4-dehydro-6-deoxy-alpha-D-glucose(2-) + H2O in the cytosol. DTDPglucose 4, 6-Dehydratase (EC 4.2.1.46), no gene assigned.
- L-glutamate + UDP-4-ketopentose <=> 2-Oxoglutarate + UDP-4-amino-4-deoxy-L-arabinose in the cytosol. UDP-4-amino-4-deoxy-L-arabinose--oxoglutarate aminotransferase, encoded by WP_038855717.1.

Genes: IC04_RS0107780, WP_020974878.1, WP_038855576.1, WP_038854368.1, IC04_RS0101370, IC04_RS0106900, WP_038854640.1, IC04_RS0102425, WP_038855717.1